A KEGG organism pathway
Organism: Ruminiclostridium papyrosolvens (Prokaryotes > Bacteria > Clostridia > Ruminiclostridium)
Derived from the reference map by orthology, which does not show that the pathway is active here.

[Reaction sequence 1]
1. alpha-D-Glucose => alpha-D-Glucose 6-phosphate. ATP + alpha-D-Glucose <=> ADP + alpha-D-Glucose 6-phosphate (R01786, EC 2.7.1.1, 2.7.1.2). Catalysed by hexokinase: P0092_20815; glucokinase: P0092_10265, P0092_18395.
2. alpha-D-Glucose 6-phosphate <=> D-Fructose 6-phosphate (R13199, EC 5.3.1.9). Catalysed by glucose-6-phosphate isomerase: P0092_06865.
3. D-Fructose 6-phosphate => D-Fructose 1,6-bisphosphate. ATP + D-Fructose 6-phosphate <=> ADP + D-Fructose 1,6-bisphosphate (R00756, EC 2.7.1.11). Catalysed by 6-phosphofructokinase 1: pfkA (P0092_17915); ATP-dependent phosphofructokinase / diphosphate-dependent phosphofructokinase: P0092_15040.
4. D-Fructose 1,6-bisphosphate <=> Glycerone phosphate + D-Glyceraldehyde 3-phosphate (R01068, EC 4.1.2.13). Catalysed by fructose-bisphosphate aldolase, class II: fba (P0092_15035).
5. Glycerone phosphate <=> D-Glyceraldehyde 3-phosphate. D-Glyceraldehyde 3-phosphate <=> Glycerone phosphate (R01015, EC 5.3.1.1). Catalysed by triosephosphate isomerase (TIM): tpiA (P0092_15340).
6. D-Glyceraldehyde 3-phosphate <=> 3-Phospho-D-glyceroyl phosphate. D-Glyceraldehyde 3-phosphate + Orthophosphate + NAD+ <=> 3-Phospho-D-glyceroyl phosphate + NADH + H+ (R01061, EC 1.2.1.12, 1.2.1.59). Catalysed by glyceraldehyde 3-phosphate dehydrogenase (phosphorylating): gap (P0092_15440); glyceraldehyde-3-phosphate dehydrogenase (NAD(P)+) (phosphorylating): gap (P0092_00620). Alternatively: D-Glyceraldehyde 3-phosphate + Orthophosphate + NADP+ <=> 3-Phospho-D-glyceroyl phosphate + NADPH + H+ (R01063, EC 1.2.1.59). Catalysed by glyceraldehyde-3-phosphate dehydrogenase (NAD(P)+) (phosphorylating): gap.
7. 3-Phospho-D-glyceroyl phosphate <=> 3-Phospho-D-glycerate. ATP + 3-Phospho-D-glycerate <=> ADP + 3-Phospho-D-glyceroyl phosphate (R01512, EC 2.7.2.3). Catalysed by phosphoglycerate kinase: tpiA.
8. 3-Phospho-D-glycerate <=> 2-Phospho-D-glycerate. 2-Phospho-D-glycerate <=> 3-Phospho-D-glycerate (R01518, EC 5.4.2.12). Catalysed by 2,3-bisphosphoglycerate-independent phosphoglycerate mutase: P0092_00885, gpmI (P0092_15335); 2,3-bisphosphoglycerate-independent phosphoglycerate mutase: P0092_14275.
9. 2-Phospho-D-glycerate <=> Phosphoenolpyruvate. 2-Phospho-D-glycerate <=> Phosphoenolpyruvate + H2O (R00658, EC 4.2.1.11). Catalysed by enolase 1/2/3: eno (P0092_15305).
10. Phosphoenolpyruvate => Pyruvate. ATP + Pyruvate <=> ADP + Phosphoenolpyruvate (R00200, EC 2.7.1.40). Catalysed by pyruvate kinase: pyk (P0092_03865).

[Reaction sequence 2]
1. D-Fructose 6-phosphate + D-Glyceraldehyde 3-phosphate <=> D-Erythrose 4-phosphate + D-Xylulose 5-phosphate (R01067, EC 2.2.1.1). Catalysed by transketolase: P0092_11705, P0092_11710, tkt (P0092_21540).
2. D-Erythrose 4-phosphate + D-Fructose 6-phosphate <=> Sedoheptulose 7-phosphate + D-Glyceraldehyde 3-phosphate. Sedoheptulose 7-phosphate + D-Glyceraldehyde 3-phosphate <=> D-Erythrose 4-phosphate + D-Fructose 6-phosphate (R08575, EC 2.2.1.2). Catalysed by transaldolase: P0092_15935.
3. Sedoheptulose 7-phosphate + D-Glyceraldehyde 3-phosphate <=> D-Ribose 5-phosphate + D-Xylulose 5-phosphate (R01641, EC 2.2.1.1). Catalysed by transketolase: P0092_11705, P0092_11710, tkt.
4. D-Xylulose 5-phosphate <=> D-Ribulose 5-phosphate. D-Ribulose 5-phosphate <=> D-Xylulose 5-phosphate (R01529, EC 5.1.3.1). Catalysed by ribulose-phosphate 3-epimerase: rpe (P0092_10710).
5. D-Ribulose 5-phosphate <=> D-Ribose 5-phosphate. D-Ribose 5-phosphate <=> D-Ribulose 5-phosphate (R01056, EC 5.3.1.6). Catalysed by ribose 5-phosphate isomerase B: rpiB (P0092_01480), rpiB (P0092_11340).

[Reaction sequence 3]
1. Oxaloacetate + Acetyl-CoA <=> Citrate. Citrate + CoA <=> Acetyl-CoA + H2O + Oxaloacetate (R00351, EC 2.3.3.3, 2.3.3.5). Catalysed by 2-methylcitrate synthase: P0092_03855; citrate (Re)-synthase: P0092_00635, P0092_14480.
2. Citrate => Isocitrate. Citrate <=> cis-Aconitate + H2O (R01325, EC 4.2.1.3). Catalysed by aconitate hydratase A / 2-methylisocitrate dehydratase: P0092_14475. Then: Isocitrate <=> cis-Aconitate + H2O (R01900, EC 4.2.1.3). Catalysed by aconitate hydratase A / 2-methylisocitrate dehydratase: P0092_14475. Alternatively: Citrate <=> Isocitrate (R01324, EC 4.2.1.3). Catalysed by aconitate hydratase A / 2-methylisocitrate dehydratase: P0092_14475.
3. Isocitrate => 2-Oxoglutarate. Isocitrate + NADP+ <=> Oxalosuccinate + NADPH + H+ (R01899, EC 1.1.1.42). Catalysed by isocitrate dehydrogenase: P0092_03830. Then: Oxalosuccinate <=> 2-Oxoglutarate + CO2 (R00268, EC 1.1.1.42). Catalysed by isocitrate dehydrogenase: P0092_03830. Alternatively: Isocitrate + NADP+ <=> 2-Oxoglutarate + CO2 + NADPH + H+ (R00267, EC 1.1.1.42). Catalysed by isocitrate dehydrogenase: P0092_03830.

[Reaction sequence 4]
1. L-Serine => O-Acetyl-L-serine. L-Serine + Acetyl-CoA <=> O-Acetyl-L-serine + CoA (R00586, EC 2.3.1.30). Catalysed by serine O-acetyltransferase: cysE (P0092_20960).
2. O-Acetyl-L-serine + Hydrogen sulfide => L-Cysteine. O-Acetyl-L-serine + Hydrogen sulfide <=> L-Cysteine + Acetate (R00897, EC 2.5.1.47). Catalysed by cysteine synthase: P0092_10350, cysK (P0092_20615).

[Reaction sequence 5]
1. Acetyl-CoA <=> Acetyl phosphate. Acetyl-CoA + Orthophosphate <=> CoA + Acetyl phosphate (R00230, EC 2.3.1.8). Catalysed by phosphate acetyltransferase: P0092_03270, pta (P0092_14260).
2. Acetyl phosphate <=> Acetate. ATP + Acetate <=> ADP + Acetyl phosphate (R00315, EC 2.7.2.1). Catalysed by acetate kinase: P0092_14255.

[Reaction sequence 6 (genes listed for only part of it)]
1. CO2 <=> CO. CO + H2O + 2 Oxidized ferredoxin <=> CO2 + 2 Reduced ferredoxin + 2 H+ (R07157, EC 1.2.7.4). Catalysed by anaerobic carbon-monoxide dehydrogenase iron sulfur subunit: P0092_04620; anaerobic carbon-monoxide dehydrogenase catalytic subunit: cooS (P0092_07465), cooS (P0092_19815).
2. From the substrate of step 1: CO2 => Formate. Reaction R00134 or R12754. No gene is listed for this step.
3. Formate + Tetrahydrofolate => 10-Formyltetrahydrofolate. Tetrahydrofolate + Formate + ATP <=> ADP + Orthophosphate + 10-Formyltetrahydrofolate (R00943, EC 6.3.4.3). Catalysed by formate--tetrahydrofolate ligase: P0092_00105.
4. 10-Formyltetrahydrofolate => 5,10-Methenyltetrahydrofolate. 5,10-Methenyltetrahydrofolate + H2O <=> 10-Formyltetrahydrofolate + H+ (R01655, EC 3.5.4.9). Catalysed by methylenetetrahydrofolate dehydrogenase (NADP+) / methenyltetrahydrofolate cyclohydrolase: folD (P0092_09755).
5. 5,10-Methenyltetrahydrofolate => 5,10-Methylenetetrahydrofolate. 5,10-Methylenetetrahydrofolate + NADP+ <=> 5,10-Methenyltetrahydrofolate + NADPH (R01220, EC 1.5.1.5). Catalysed by methylenetetrahydrofolate dehydrogenase (NADP+) / methenyltetrahydrofolate cyclohydrolase: folD.
6. 5,10-Methylenetetrahydrofolate => 5-Methyltetrahydrofolate. 5-Methyltetrahydrofolate + NAD+ <=> 5,10-Methylenetetrahydrofolate + NADH + H+ (R07168, EC 1.5.1.54). Catalysed by methylenetetrahydrofolate reductase (NADH): metF (P0092_03450).
7. CO + 5-Methyltetrahydrofolate => Tetrahydrofolate + Acetyl-CoA. Reaction R02289 then R08433 or R10243. No gene is listed for this step.

[Reaction sequence 7 (genes listed for only part of it)]
1. D-Gluconic acid => 2-Dehydro-3-deoxy-D-gluconate. Reaction R01538. No gene is listed for this step.
2. 2-Dehydro-3-deoxy-D-gluconate => 2-Dehydro-3-deoxy-6-phospho-D-gluconate. ATP + 2-Dehydro-3-deoxy-D-gluconate <=> ADP + 2-Dehydro-3-deoxy-6-phospho-D-gluconate (R01541, EC 2.7.1.45). Catalysed by 2-dehydro-3-deoxygluconokinase: P0092_20645.
3. 2-Dehydro-3-deoxy-6-phospho-D-gluconate <=> D-Glyceraldehyde 3-phosphate + Pyruvate (R05605, EC 4.1.2.14). Catalysed by 2-dehydro-3-deoxyphosphogluconate aldolase / (4S)-4-hydroxy-2-oxoglutarate aldolase: P0092_20650.
4. D-Glyceraldehyde 3-phosphate <=> 3-Phospho-D-glyceroyl phosphate. Reaction R01061 (gap), as in step 6 of reaction sequence 1. Alternatively: Reaction R01063 (gap), as in step 6 of reaction sequence 1.
5. 3-Phospho-D-glyceroyl phosphate <=> 3-Phospho-D-glycerate. Reaction R01512 (tpiA), as in step 7 of reaction sequence 1.

[Reaction sequence 8 (genes listed for only part of it)]
1. 3-Phospho-D-glycerate => 3-Phosphonooxypyruvate. 3-Phospho-D-glycerate + NAD+ <=> 3-Phosphonooxypyruvate + NADH + H+ (R01513, EC 1.1.1.95). Catalysed by D-3-phosphoglycerate dehydrogenase / 2-oxoglutarate reductase: P0092_03295, P0092_18020.
2. 3-Phosphonooxypyruvate => O-Phospho-L-serine. O-Phospho-L-serine + 2-Oxoglutarate <=> 3-Phosphonooxypyruvate + L-Glutamate (R04173, EC 2.6.1.52). Catalysed by phosphoserine aminotransferase: serC (P0092_18025).
3. O-Phospho-L-serine => L-Serine. Reaction R00582. No gene is listed for this step.

[Further reactions]
Acetyl-CoA => Malonyl-CoA. ATP + Acetyl-CoA + HCO3- <=> ADP + Orthophosphate + Malonyl-CoA (R00742, EC 6.4.1.2). Catalysed by acetyl-CoA carboxylase, biotin carboxylase subunit: accC (P0092_17800); acetyl-CoA carboxylase carboxyl transferase subunit alpha: P0092_17790; acetyl-CoA carboxylase carboxyl transferase subunit beta: accD (P0092_17795); acetyl-CoA carboxylase biotin carboxyl carrier protein: accB (P0092_17805).
Fumarate <=> (S)-Malate. (S)-Malate <=> Fumarate + H2O (R01082, EC 4.2.1.2). Catalysed by fumarate hydratase subunit alpha: P0092_04715, P0092_05375; fumarate hydratase subunit beta: P0092_04720, P0092_05380.
Acetyl-CoA <=> Pyruvate. 2 Reduced ferredoxin + Acetyl-CoA + CO2 + 2 H+ <=> 2 Oxidized ferredoxin + Pyruvate + CoA (R01196, EC 1.2.7.1, 1.2.7.11). Catalysed by pyruvate ferredoxin oxidoreductase alpha subunit: P0092_21640; pyruvate ferredoxin oxidoreductase beta subunit: P0092_21635; pyruvate ferredoxin oxidoreductase delta subunit: P0092_21645; pyruvate ferredoxin oxidoreductase gamma subunit: P0092_21650; 2-oxoglutarate/2-oxoacid ferredoxin oxidoreductase subunit beta: P0092_08460; pyruvate-ferredoxin/flavodoxin oxidoreductase: nifJ (P0092_00090), nifJ (P0092_16655).
D-Erythrose 4-phosphate + Glycerone phosphate => Sedoheptulose 1,7-bisphosphate. Sedoheptulose 1,7-bisphosphate <=> Glycerone phosphate + D-Erythrose 4-phosphate (R01829, EC 4.1.2.13). Catalysed by fructose-bisphosphate aldolase, class II: fba.
Acetyl-CoA <=> Pyruvate. Pyruvate + CoA + Oxidized flavodoxin <=> Acetyl-CoA + CO2 + Reduced flavodoxin (R10866, EC 1.2.8.1). Catalysed by pyruvate-ferredoxin/flavodoxin oxidoreductase: nifJ.
Pyruvate => Oxaloacetate. ATP + Pyruvate + HCO3- <=> ADP + Orthophosphate + Oxaloacetate (R00344, EC 6.4.1.1). Catalysed by pyruvate carboxylase subunit A: P0092_17810.
Succinyl-CoA <=> 2-Oxoglutarate. 2 Reduced ferredoxin + Succinyl-CoA + CO2 + 2 H+ <=> 2 Oxidized ferredoxin + 2-Oxoglutarate + CoA (R01197, EC 1.2.7.11, 1.2.7.3). Catalysed by 2-oxoglutarate/2-oxoacid ferredoxin oxidoreductase subunit beta: P0092_08460; 2-oxoglutarate ferredoxin oxidoreductase subunit delta: P0092_08450; 2-oxoglutarate ferredoxin oxidoreductase subunit gamma: P0092_08465.
Glycine => L-Serine. 5,10-Methylenetetrahydrofolate + Glycine + H2O <=> Tetrahydrofolate + L-Serine (R00945, EC 2.1.2.1). Catalysed by glycine hydroxymethyltransferase: P0092_11770.
Hydroxypyruvate => D-Glycerate. D-Glycerate + NAD+ <=> Hydroxypyruvate + NADH + H+ (R01388, EC 1.1.1.29). Catalysed by glycerate dehydrogenase: P0092_21615.
(S)-Malate <=> Pyruvate. (S)-Malate + NAD+ <=> Pyruvate + CO2 + NADH + H+ (R00214, EC 1.1.1.38). Catalysed by malate dehydrogenase (oxaloacetate-decarboxylating): P0092_00700.
CO2 <=> Formylmethanofuran. Formylmethanofuran + 2 Oxidized ferredoxin + H2O <=> Methanofuran + 2 Reduced ferredoxin + CO2 + 2 H+ (R03015, EC 1.2.7.12). Catalysed by formylmethanofuran dehydrogenase subunit E: P0092_06060.
Acetate => Acetyl-CoA. ATP + Acetate + CoA <=> AMP + Diphosphate + Acetyl-CoA (R00235, EC 6.2.1.1). Catalysed by acetyl-CoA synthetase: P0092_06985, P0092_07770.
D-Ribose 5-phosphate <=> 5-Phospho-alpha-D-ribose 1-diphosphate. ATP + D-Ribose 5-phosphate <=> AMP + 5-Phospho-alpha-D-ribose 1-diphosphate (R01049, EC 2.7.6.1). Catalysed by ribose-phosphate pyrophosphokinase: P0092_20455.
(Z)-But-2-ene-1,2,3-tricarboxylate <=> (2S,3R)-3-Hydroxybutane-1,2,3-tricarboxylate. (2S,3R)-3-Hydroxybutane-1,2,3-tricarboxylate <=> (Z)-But-2-ene-1,2,3-tricarboxylate + H2O (R04425, EC 4.2.1.99). Catalysed by aconitate hydratase A / 2-methylisocitrate dehydratase: P0092_14475.
Crotonoyl-CoA => Butanoyl-CoA. Butanoyl-CoA + NAD+ <=> Crotonoyl-CoA + NADH + H+ (R01171, EC 1.3.1.44). Catalysed by enoyl-[acyl-carrier protein] reductase / trans-2-enoyl-CoA reductase (NAD+): P0092_15425.
(S)-3-Hydroxybutanoyl-CoA <=> Acetoacetyl-CoA. (S)-3-Hydroxybutanoyl-CoA + NADP+ <=> Acetoacetyl-CoA + NADPH + H+ (R01976, EC 1.1.1.157). Catalysed by 3-hydroxybutyryl-CoA dehydrogenase: P0092_10885.
alpha-D-Glucose 6-phosphate <=> beta-D-Fructose 6-phosphate (R02740, EC 5.3.1.9). Catalysed by glucose-6-phosphate isomerase: P0092_06865.
Formylmethanofuran => Formate. Formylmethanofuran + H2O <=> Formate + Methanofuran (R08060, EC 1.2.7.12). Catalysed by formylmethanofuran dehydrogenase subunit E: P0092_06060.

The pathway described above: Carbon metabolism - Ruminiclostridium papyrosolvens
KEGG pathway rpay01200
Class: Pathway map

[Modules complete in this genome]
Cysteine biosynthesis, serine => cysteine (M00021)
Citrate cycle, first carbon oxidation, oxaloacetate => 2-oxoglutarate (M00010)
Glycolysis, core module involving three-carbon compounds (M00002)
PRPP biosynthesis, ribose-5P => PRPP (M00005)
Glycolysis (Embden-Meyerhof pathway), glucose => pyruvate (M00001)
Pentose phosphate pathway, non-oxidative phase, fructose-6P => ribose-5P (M00007)
Phosphate acetyltransferase-acetate kinase pathway, acetyl-CoA => acetate (M00579)
Pyruvate oxidation, pyruvate => acetyl-CoA (M00307)
